# Vancomycin resistance - Streptococcus pyogenes MGAS15252 (serotype M59)
KEGG pathway stg01502
Organism: Streptococcus pyogenes MGAS15252 (serotype M59) (Prokaryotes > Bacteria > Bacilli > Streptococcus)
Genes are placed on KEGG's reference pathway by orthology. The organism may not use every step.
Class: Human Diseases > Drug resistance: antimicrobial

## Genes
  ddl (MGAS15252_1097): D-alanine--D-alanine ligase protein Ddl [K01921; EC 6.3.2.4]
  alr (MGAS15252_1378): alanine racemase protein Alr [K01775; EC 5.1.1.1]
  murF (MGAS15252_1096): UDP-N-acetylmuramoylalanyl-D-glutamyl-2,6-diaminopimelate--D-alanyl-D-alanine ligase protein MurF [K01929; EC 6.3.2.10]
  mraY (MGAS15252_1261): phospho-N-acetylmuramoyl-pentapeptide-translocase protein MraY [K01000; EC 2.7.8.13]
  murG (MGAS15252_1136): UDP-N-acetylglucosamine--N-acetylmuramyl-(pentapeptide) pyrophosphoryl-undecaprenol N-acetylglucosamine transferase protein MurG [K02563; EC 2.4.1.227]
  vanY (MGAS15252_1348): D-alanyl-D-alanine carboxypeptidase VanY [K07260; EC 3.4.17.14]
